One subsystem of AGORA2 Streptococcus mutans TCI 82, a genome-scale metabolic model of Streptococcus mutans TCI 82, version 2.01: 4 reactions and 9 genes.

- H+ + Oxaloacetate → CO2 + Pyruvate in the cytosol. Oxaloacetate Decarboxylase (EC 1.1.1.38, 1.1.1.40, 4.1.1.-, 4.1.1.3), encoded by K5E_RS0104600 or K5E_RS0104565 or K5E_RS0104570 or (WP_019319385.1 or K5E_RS0104175).
- ATP + D-glycerate → 3-Phospho-D-glycerate + ADP + H+ in the cytosol. ATP:(R)-Glycerate 3-Phosphotransferase Ec:2.7.1.31, encoded by (WP_002263192.1 or K5E_RS0105670) or K5E_RS0104255.
- Isocitrate + NADP+ ⇌ oxalatosuccinate(3-) + H+ + NADPH in the cytosol. Isocitrate:NADP+ Oxidoreductase (Decarboxylating) Ec:1.1.1.42, encoded by K5E_RS0103020.
- oxalatosuccinate(3-) + H+ → 2-Oxoglutarate + CO2 in the cytosol. Oxalosuccinate:NADP+ Oxidoreductase (Decarboxylating) Ec:1.1.1.42, encoded by K5E_RS0103020.

Genes: K5E_RS0104600, K5E_RS0104565, K5E_RS0104570, WP_019319385.1, K5E_RS0104175, K5E_RS0103020, WP_002263192.1, K5E_RS0105670, K5E_RS0104255

Subsystem: Unassigned